One subsystem of Dechloromonas_aromatica_RCB_SEED_model (elenagasl/regolith-fertilization-models), a genome-scale metabolic model of Dechloromonas aromatica RCB: 11 reactions and 13 genes.
The model file names no subsystems; reactions are grouped by the subsystem or pathway that their identifiers have in BiGG, VMH, KEGG or MetaCyc, so a group may be only a fragment of its pathway.

reaction | equation | compartment | EC | gene rule | PMID
(S)-malate:NAD+ oxidoreductase | NAD + L-Malate <-> NADH + Oxaloacetate + H+ | cytosol_0 | 1.1.1.299, 1.1.1.37 | fig|159087.6.peg.2848 or fig|159087.6.peg.2848 | -
acetyl CoA oxaloacetate C acetyltransferase thioester hydrolysing | H2O + Acetyl-CoA + Oxaloacetate -> CoA + H+ + Citrate | cytosol_0 | 2.3.3.1, 2.3.3.16, 2.3.3.3 | fig|159087.6.peg.2841 or (fig|159087.6.peg.518 or fig|159087.6.peg.3050) | -
citrate hydro lyase cis aconitate forming | Citrate <-> H2O + cis-Aconitate | cytosol_0 | 4.2.1.3, 4.2.1.4 | fig|159087.6.peg.2863 | -
isocitrate hydro lyase cis aconitate forming | Isocitrate <-> H2O + cis-Aconitate | cytosol_0 | 4.2.1.3 | fig|159087.6.peg.2863 | -
Succinate:CoA ligase (ADP-forming) | ATP + CoA + Succinate <-> ADP + Phosphate + Succinyl-CoA | cytosol_0 | 6.2.1.5 | fig|159087.6.peg.3349 and fig|159087.6.peg.3350 | -
succinyl-CoA:enzyme N6-(dihydrolipoyl)lysine S-succinyltransferase | Succinyl-CoA + Dihydrolipoamide <-> CoA + S-Succinyldihydrolipoamide | cytosol_0 | 2.3.1.61 | fig|159087.6.peg.2839 | -
3-Carboxy-1-hydroxypropyl-ThPP:lipoamde | Lipoamide + 3-Carboxy-1-hydroxypropyl-ThPP <-> TPP + S-Succinyldihydrolipoamide | cytosol_0 | 1.2.4.2 | fig|159087.6.peg.2840 | -
2-Oxoglutarate:Thiamin diphosphate 2-oxidoreductase(decarboxylating | 2-Oxoglutarate + TPP + H+ -> CO2 + 3-Carboxy-1-hydroxypropyl-ThPP | cytosol_0 | 1.2.4.2 | fig|159087.6.peg.2840 | -
S malate hydro lyase fumarate forming | L-Malate <-> H2O + Fumarate | cytosol_0 | 4.2.1.2 | fig|159087.6.peg.1611 or fig|159087.6.peg.2915 | -
Isocitrate:NADP+ oxidoreductase (decarboxylating) | NADP + Isocitrate <-> NADPH + H+ + Oxalosuccinate | cytosol_0 | 1.1.1.42 | fig|159087.6.peg.3099 or fig|159087.6.peg.3101 | -
oxalosuccinate carboxy lyase 2 oxoglutarate forming | H+ + Oxalosuccinate -> CO2 + 2-Oxoglutarate | cytosol_0 | 1.1.1.42, 4.1.1.- | fig|159087.6.peg.3099 or fig|159087.6.peg.3101 | -

Subsystem: Citrate cycle (TCA cycle)